Cardiolipin Biosynthesis CL(22:6(4Z,7Z,10Z,13Z,16Z,19Z)/16:1(9Z)/16:1(9Z)/14:0) (SMP0690140)

Organism: Rattus norvegicus
Category: Metabolite Pathway / Metabolic
Propagated by homology from SMP0237135

Summary
Cardiolipin (CL) is an important component of the inner mitochondrial membrane where it constitutes about 20% of the total lipid composition. It is essential for the optimal function of numerous enzymes that are involved in mitochondrial energy metabolism (Wikipedia). Cardiolipin biosynthesis occurs mainly in the mitochondria, but there also exists an alternative synthesis route for CDP-diacylglycerol that takes place in the endoplasmic reticulum. This second route may supplement this pathway. All membrane-localized enzymes are coloured dark green in the image. First, dihydroxyacetone phosphate (or glycerone phosphate) from glycolysis is used by the cytosolic enzyme glycerol-3-phosphate dehydrogenase [NAD(+)] to synthesize sn-glycerol 3-phosphate. Second, the mitochondrial outer membrane enzyme glycerol-3-phosphate acyltransferase esterifies an acyl-group to the sn-1 position of sn-glycerol 3-phosphate to form 1-acyl-sn-glycerol 3-phosphate (lysophosphatidic acid or LPA). Third, the enzyme 1-acyl-sn-glycerol-3-phosphate acyltransferase converts LPA into phosphatidic acid (PA or 1,2-diacyl-sn-glycerol 3-phosphate) by esterifying an acyl-group to the sn-2 position of the glycerol backbone. PA is then transferred to the inner mitochondrial membrane to continue cardiolipin synthesis. Fourth, magnesium-dependent phosphatidate cytidylyltransferase catalyzes the conversion of PA into CDP-diacylglycerol. Fifth, CDP-diacylglycerol--glycerol-3-phosphate 3-phosphatidyltransferase synthesizes phosphatidylglycerophosphate (PGP). Sixth, phosphatidylglycerophosphatase and protein-tyrosine phosphatase dephosphorylates PGP to form phosphatidylglycerol (PG). Last, cardiolipin synthase catalyzes the synthesis of cardiolipin by transferring a phosphatidyl group from a second CDP-diacylglycerol to PG. It requires a divalent metal cation cofactor.

References
PMID 15057822, PMID 22673903, PMID 15489334, PMID 15632090